One subsystem of 28188.26 (emmamglass/Bacterial_Pathogens_GENRE_Database), a genome-scale metabolic model of Capnocytophaga canimorsus: 4 reactions and 4 genes.
The model file names no subsystems; reactions are grouped by the subsystem or pathway that their identifiers have in BiGG, VMH, KEGG or MetaCyc, so a group may be only a fragment of its pathway.
The model names genes by KEGG entries, such as dko:I596_660. These are probably homologs, not this organism's own genes.

1. 2-Aminomuconate Aminohydrolase, EC 3.5.99.5
   o-Aminomuconate + H2O => 4-Oxalocrotonate + NH3  (cytosol)
   Genes: dko:I596_660

2. Indole Acetamide Hydrolase, EC 3.5.1.4
   Indole-3-acetamide + H2O => Indoleacetate + NH3  (cytosol)
   Genes: lagg:B0E33_10030

3. 2-Oxoadipate Dehydrogenase Complex, EC 1.2.4.2, 1.8.1.4, 2.3.1.61
   NAD + CoA + 2-Oxoadipate <=> NADH + CO2 + Glutaryl-CoA  (cytosol)
   Genes: ccm:Ccan_02880

4. Hydorogen-peroxide:hydrogen-peroxide oxidoreductase, EC 1.11.1.21, 1.11.1.6
   2 3-Hydroxyanthranilate + 4 O2 => 2 O2- + Cinnavalininate + 2 H2O2 + 2 H+  (cytosol)
   Genes: ccm:Ccan_13250

Genes: dko:I596_660, lagg:B0E33_10030, ccm:Ccan_02880, ccm:Ccan_13250

Subsystem: Tryptophan metabolism